Transport, extracellular in Lactobacillus ultunensis DSM 16047
Subsystem of MegaModel for ASV01569 from 3 GCFs (ModelSEED/ProjectNotebooks), a genome-scale metabolic model of Lactobacillus ultunensis DSM 16047. It holds 88 reactions and 52 genes.
The model file names no subsystems; reactions are grouped by the subsystem or pathway that their identifiers have in BiGG, VMH, KEGG or MetaCyc, so a group may be only a fragment of its pathway.

- Acetaldehyde [extracellular space] <=> Acetaldehyde [cytosol]. Acetaldehyde Reversible Transport, no gene assigned. MetaNetX MNXR95212.
- Acetate [extracellular space] <=> Acetate [cytosol]. acetate transporter, no gene assigned.
- L-alanyl-L-aspartate [extracellular space] + ATP [cytosol] + H2O [cytosol] => ADP [cytosol] + L-alanyl-L-aspartate [cytosol] + H+ [cytosol] + phosphate [cytosol]. L-alanyl-L-aspartate transport via ABC system, encoded by (525365.3.peg.110 and 525365.3.peg.111 and 525365.3.peg.113 and 525365.3.peg.114 and 525365.3.peg.115) or 525365.3.peg.1413 or 525365.3.peg.1437 or 525365.3.peg.1605 or (525365.3.peg.1623 and 525365.3.peg.1624 and 525365.3.peg.1627 and 525365.3.peg.1628 and 525365.3.peg.1629) or 525365.3.peg.408 or 525365.3.peg.527 or 525365.3.peg.991. MetaNetX MNXR66728.
- L-alanyl-L-glutamine [extracellular space] + ATP [cytosol] + H2O [cytosol] => ADP [cytosol] + L-alanyl-L-glutamine [cytosol] + H+ [cytosol] + phosphate [cytosol]. L-alanyl-L-glutamine transport via ABC system, encoded by (525365.3.peg.110 and 525365.3.peg.111 and 525365.3.peg.113 and 525365.3.peg.114 and 525365.3.peg.115) or 525365.3.peg.1413 or 525365.3.peg.1437 or 525365.3.peg.1605 or (525365.3.peg.1623 and 525365.3.peg.1624 and 525365.3.peg.1627 and 525365.3.peg.1628 and 525365.3.peg.1629) or 525365.3.peg.408 or 525365.3.peg.527 or 525365.3.peg.991. MetaNetX MNXR66733.
- L-alanyl-L-glutamate [extracellular space] + ATP [cytosol] + H2O [cytosol] => ADP [cytosol] + L-alanyl-L-glutamate [cytosol] + H+ [cytosol] + phosphate [cytosol]. L-alanyl-L-glutamate transport via ABC system, encoded by (525365.3.peg.110 and 525365.3.peg.111 and 525365.3.peg.113 and 525365.3.peg.114 and 525365.3.peg.115) or 525365.3.peg.1413 or 525365.3.peg.1437 or 525365.3.peg.1605 or (525365.3.peg.1623 and 525365.3.peg.1624 and 525365.3.peg.1627 and 525365.3.peg.1628 and 525365.3.peg.1629) or 525365.3.peg.408 or 525365.3.peg.527 or 525365.3.peg.991. MetaNetX MNXR27782.
- L-alanylglycine [extracellular space] + ATP [cytosol] + H2O [cytosol] => ADP [cytosol] + L-alanylglycine [cytosol] + H+ [cytosol] + phosphate [cytosol]. L-alanylglycine transport via ABC system, encoded by (525365.3.peg.110 and 525365.3.peg.111 and 525365.3.peg.113 and 525365.3.peg.114 and 525365.3.peg.115) or 525365.3.peg.1413 or 525365.3.peg.1437 or 525365.3.peg.1605 or (525365.3.peg.1623 and 525365.3.peg.1624 and 525365.3.peg.1627 and 525365.3.peg.1628 and 525365.3.peg.1629) or 525365.3.peg.408 or 525365.3.peg.527 or 525365.3.peg.991. MetaNetX MNXR66734.
- L-alanyl-L-histidine [extracellular space] + ATP [cytosol] + H2O [cytosol] => ADP [cytosol] + L-alanyl-L-histidine [cytosol] + H+ [cytosol] + phosphate [cytosol]. L-alanyl-L-histidine transport via ABC system, encoded by (525365.3.peg.110 and 525365.3.peg.111 and 525365.3.peg.113 and 525365.3.peg.114 and 525365.3.peg.115) or 525365.3.peg.1413 or 525365.3.peg.1437 or 525365.3.peg.1605 or (525365.3.peg.1623 and 525365.3.peg.1624 and 525365.3.peg.1627 and 525365.3.peg.1628 and 525365.3.peg.1629) or 525365.3.peg.408 or 525365.3.peg.527 or 525365.3.peg.991. MetaNetX MNXR66735.
- L-alanyl-L-leucine [extracellular space] + ATP [cytosol] + H2O [cytosol] => ADP [cytosol] + L-alanyl-L-leucine [cytosol] + H+ [cytosol] + phosphate [cytosol]. L-alanyl-L-leucine transport via ABC system, encoded by (525365.3.peg.110 and 525365.3.peg.111 and 525365.3.peg.113 and 525365.3.peg.114 and 525365.3.peg.115) or 525365.3.peg.1413 or 525365.3.peg.1437 or 525365.3.peg.1605 or (525365.3.peg.1623 and 525365.3.peg.1624 and 525365.3.peg.1627 and 525365.3.peg.1628 and 525365.3.peg.1629) or 525365.3.peg.408 or 525365.3.peg.527 or 525365.3.peg.991. MetaNetX MNXR66736.
- L-alanine [extracellular space] <=> L-alanine [cytosol]. Transport of Alanine via Pat4, encoded by 525365.3.7.peg or 525365.3.786.peg.
- L-alanyl-L-threonine [extracellular space] + ATP [cytosol] + H2O [cytosol] => ADP [cytosol] + L-alanyl-L-threonine [cytosol] + H+ [cytosol] + phosphate [cytosol]. L-alanyl-L-threonine transport via ABC system, encoded by (525365.3.peg.110 and 525365.3.peg.111 and 525365.3.peg.113 and 525365.3.peg.114 and 525365.3.peg.115) or 525365.3.peg.1413 or 525365.3.peg.1437 or 525365.3.peg.1605 or (525365.3.peg.1623 and 525365.3.peg.1624 and 525365.3.peg.1627 and 525365.3.peg.1628 and 525365.3.peg.1629) or 525365.3.peg.408 or 525365.3.peg.527 or 525365.3.peg.991. MetaNetX MNXR79909.
- L-cysteinylglycine [extracellular space] + ATP [cytosol] + H2O [cytosol] => ADP [cytosol] + L-cysteinylglycine [cytosol] + H+ [cytosol] + phosphate [cytosol]. L-cysteinylglycine transport via ABC system, encoded by (525365.3.peg.110 and 525365.3.peg.111 and 525365.3.peg.113 and 525365.3.peg.114 and 525365.3.peg.115) or 525365.3.peg.1413 or 525365.3.peg.1437 or 525365.3.peg.1605 or (525365.3.peg.1623 and 525365.3.peg.1624 and 525365.3.peg.1627 and 525365.3.peg.1628 and 525365.3.peg.1629) or 525365.3.peg.408 or 525365.3.peg.527 or 525365.3.peg.991. MetaNetX MNXR1130.
- CO2 [extracellular space] <=> CO2 [cytosol]. CO2 Transporter via Diffusion, no gene assigned. MetaNetX MNXR96810.
- Co2+ [extracellular space] + ATP [cytosol] + H2O [cytosol] => Co2+ [cytosol] + ADP [cytosol] + H+ [cytosol] + phosphate [cytosol]. Cobalt transport via ABC system, no gene assigned. MetaNetX MNXR82019.
- Dextrin [extracellular space] + ATP [cytosol] + H2O [cytosol] => ADP [cytosol] + Dextrin [cytosol] + H+ [cytosol] + phosphate [cytosol]. Dextrin uptake via ABC transporter, no gene assigned.
- D-serine [extracellular space] + H+ [extracellular space] <=> D-serine [cytosol] + H+ [cytosol]. d_Serine transport via proton symport, encoded by 525365.3.peg.7 or 525365.3.peg.786. MetaNetX MNXR1803.
- D-lactate [extracellular space] + H+ [extracellular space] <=> H+ [cytosol] + D-lactate [cytosol]. D-Lactate Transport via Proton Symport, no gene assigned. MetaNetX MNXR97838.
- Ethanol [extracellular space] + H+ [extracellular space] <=> Ethanol [cytosol] + H+ [cytosol]. ethanol reversible transport via proton symport, no gene assigned.
- ATP [cytosol] + Folate [cytosol] + H2O [cytosol] => ADP [cytosol] + Folate [extracellular space] + H+ [cytosol] + phosphate [cytosol]. Folate Transport by ABCa11, encoded by 525365.3.1780_27.peg or 525365.3.1781_27.peg or 525365.3.1782_26.peg or 525365.3.1839_25.peg.
- Formate [extracellular space] <=> Formate [cytosol]. formate transport via diffusion, no gene assigned.
- D-Galactose [extracellular space] <=> D-Galactose [cytosol]. Galactose Transport (Uniport), no gene assigned. MetaNetX MNXR100025.
- ATP [cytosol] + Glycyl-L-asparagine [extracellular space] + H2O [cytosol] => ADP [cytosol] + Glycyl-L-asparagine [cytosol] + H+ [cytosol] + phosphate [cytosol]. Glycyl-L-asparagine transport via ABC system, encoded by (525365.3.peg.110 and 525365.3.peg.111 and 525365.3.peg.113 and 525365.3.peg.114 and 525365.3.peg.115) or 525365.3.peg.1413 or 525365.3.peg.1437 or 525365.3.peg.1605 or (525365.3.peg.1623 and 525365.3.peg.1624 and 525365.3.peg.1627 and 525365.3.peg.1628 and 525365.3.peg.1629) or 525365.3.peg.408 or 525365.3.peg.527 or 525365.3.peg.991. MetaNetX MNXR66738.
- ATP [cytosol] + Glycyl-L-aspartate [extracellular space] + H2O [cytosol] => ADP [cytosol] + Glycyl-L-aspartate [cytosol] + H+ [cytosol] + phosphate [cytosol]. Glycyl-L-aspartate transport via ABC system, encoded by (525365.3.peg.110 and 525365.3.peg.111 and 525365.3.peg.113 and 525365.3.peg.114 and 525365.3.peg.115) or 525365.3.peg.1413 or 525365.3.peg.1437 or 525365.3.peg.1605 or (525365.3.peg.1623 and 525365.3.peg.1624 and 525365.3.peg.1627 and 525365.3.peg.1628 and 525365.3.peg.1629) or 525365.3.peg.408 or 525365.3.peg.527 or 525365.3.peg.991. MetaNetX MNXR66732.
- Glycerol [cytosol] <=> Glycerol [extracellular space]. Glycerol Transport via Channel, encoded by 525365.3.peg.1565. MetaNetX MNXR100343.
- ATP [cytosol] + Glycyl-L-glutamine [extracellular space] + H2O [cytosol] => ADP [cytosol] + Glycyl-L-glutamine [cytosol] + H+ [cytosol] + phosphate [cytosol]. Glycyl-L-glutamine transport via ABC system, encoded by (525365.3.peg.110 and 525365.3.peg.111 and 525365.3.peg.113 and 525365.3.peg.114 and 525365.3.peg.115) or 525365.3.peg.1413 or 525365.3.peg.1437 or 525365.3.peg.1605 or (525365.3.peg.1623 and 525365.3.peg.1624 and 525365.3.peg.1627 and 525365.3.peg.1628 and 525365.3.peg.1629) or 525365.3.peg.408 or 525365.3.peg.527 or 525365.3.peg.991. MetaNetX MNXR66739.
- ATP [cytosol] + Glycyl-L-glutamate [extracellular space] + H2O [cytosol] => ADP [cytosol] + Glycyl-L-glutamate [cytosol] + H+ [cytosol] + phosphate [cytosol]. Glycyl-L-glutamate transport via ABC system, encoded by (525365.3.peg.110 and 525365.3.peg.111 and 525365.3.peg.113 and 525365.3.peg.114 and 525365.3.peg.115) or 525365.3.peg.1413 or 525365.3.peg.1437 or 525365.3.peg.1605 or (525365.3.peg.1623 and 525365.3.peg.1624 and 525365.3.peg.1627 and 525365.3.peg.1628 and 525365.3.peg.1629) or 525365.3.peg.408 or 525365.3.peg.527 or 525365.3.peg.991. MetaNetX MNXR66729.
- Glycylleucine [extracellular space] + H+ [extracellular space] => Glycylleucine [cytosol] + H+ [cytosol]. Transport of Glycylleucine by the Apical Pept1 Amino Acid Transporters, encoded by (525365.3.peg.110 and 525365.3.peg.111 and 525365.3.peg.113 and 525365.3.peg.114 and 525365.3.peg.115) or 525365.3.peg.1413 or 525365.3.peg.1437 or 525365.3.peg.1605 or (525365.3.peg.1623 and 525365.3.peg.1624 and 525365.3.peg.1627 and 525365.3.peg.1628 and 525365.3.peg.1629) or 525365.3.peg.408 or 525365.3.peg.527 or 525365.3.peg.991. MetaNetX MNXR100350.
- Glycylleucine + H2O <=> Glycine + L-leucine in the cytosol. Hydrolysis of Glycylleucine (EC 3.4.11.2), encoded by 525365.3.peg.678 or 525365.3.peg.81. MetaNetX MNXR100349.
- Glycylproline + H2O <=> L-proline + Glycine in the cytosol. Hydrolysis of Prolylglycine (EC 3.4.13.18), encoded by 525365.3.peg.678 or 525365.3.peg.81. MetaNetX MNXR100360.
- Glycine [extracellular space] + H+ [extracellular space] <=> Glycine [cytosol] + H+ [cytosol]. Glycine Reversible Transport via Proton Symport, encoded by 525365.3.7_7.peg or 525365.3.786_7.peg. MetaNetX MNXR100368.
- H+ [extracellular space] + L-proline [extracellular space] <=> H+ [cytosol] + L-proline [cytosol]. L-Proline Reversible Transport via Proton Symport, no gene assigned. MetaNetX MNXR103211.
- ATP [cytosol] + Glycyl-L-methionine [extracellular space] + H2O [cytosol] => ADP [cytosol] + Glycyl-L-methionine [cytosol] + H+ [cytosol] + phosphate [cytosol]. Glycyl-L-methionine transport via ABC system, encoded by (525365.3.peg.110 and 525365.3.peg.111 and 525365.3.peg.113 and 525365.3.peg.114 and 525365.3.peg.115) or 525365.3.peg.1413 or 525365.3.peg.1437 or 525365.3.peg.1605 or (525365.3.peg.1623 and 525365.3.peg.1624 and 525365.3.peg.1627 and 525365.3.peg.1628 and 525365.3.peg.1629) or 525365.3.peg.408 or 525365.3.peg.527 or 525365.3.peg.991. MetaNetX MNXR66730.
- ATP [cytosol] + Glycylphenylalanine [extracellular space] + H2O [cytosol] => ADP [cytosol] + Glycylphenylalanine [cytosol] + H+ [cytosol] + phosphate [cytosol]. Glycyl-L-phenylalanine transport via ABC system, encoded by (525365.3.peg.110 and 525365.3.peg.111 and 525365.3.peg.113 and 525365.3.peg.114 and 525365.3.peg.115) or 525365.3.peg.1413 or 525365.3.peg.1437 or 525365.3.peg.1605 or (525365.3.peg.1623 and 525365.3.peg.1624 and 525365.3.peg.1627 and 525365.3.peg.1628 and 525365.3.peg.1629) or 525365.3.peg.408 or 525365.3.peg.527 or 525365.3.peg.991. MetaNetX MNXR29610.
- ATP [cytosol] + Glycylproline [extracellular space] + H2O [cytosol] => ADP [cytosol] + Glycylproline [cytosol] + H+ [cytosol] + phosphate [cytosol]. Glycyl-L-proline transport via ABC system, encoded by (525365.3.peg.110 and 525365.3.peg.111 and 525365.3.peg.113 and 525365.3.peg.114 and 525365.3.peg.115) or 525365.3.peg.1413 or 525365.3.peg.1437 or 525365.3.peg.1605 or (525365.3.peg.1623 and 525365.3.peg.1624 and 525365.3.peg.1627 and 525365.3.peg.1628 and 525365.3.peg.1629) or 525365.3.peg.408 or 525365.3.peg.527 or 525365.3.peg.991. MetaNetX MNXR27780.
- H2O [extracellular space] <=> H2O [cytosol]. H2O Transport via Diffusion, no gene assigned. MetaNetX MNXR98641.
- Hg2+ [cytosol] + ATP [cytosol] + H2O [cytosol] => ADP [cytosol] + H+ [cytosol] + Hg2+ [extracellular space] + phosphate [cytosol]. Mercury (Hg+2) ABC transporter, encoded by 525365.3.peg.1137. MetaNetX MNXR2956.
- 4-Amino-5-hydroxymethyl-2-methylpyrimidine [extracellular space] + ATP [cytosol] + H2O [cytosol] => 4-Amino-5-hydroxymethyl-2-methylpyrimidine [cytosol] + ADP [cytosol] + H+ [cytosol] + phosphate [cytosol]. Hydroxymethylpyrimidine transport via ABC, encoded by 525365.3.2013_29.peg or 525365.3.2014_28.peg or 525365.3.622_26.peg.
- Hypoxanthine [extracellular space] <=> Hypoxanthine [cytosol]. Hypoxanthine Transport, encoded by 525365.3.peg.1106 and 525365.3.peg.1107 and 525365.3.peg.1110. MetaNetX MNXR100749.
- L-isoleucine [extracellular space] + Sodium [extracellular space] => L-isoleucine [cytosol] + Sodium [cytosol]. Transport of L-Isoleucine  via Sodium Symport, encoded by 525365.3.2043_27.peg or 525365.3.513_27.peg. MetaNetX MNXR100823.
- H+ [extracellular space] + Lactulose [extracellular space] <=> H+ [cytosol] + Lactulose [cytosol]. Lactulose transport via proton symport, no gene assigned.
- L-leucine [extracellular space] + Sodium [extracellular space] => L-leucine [cytosol] + Sodium [cytosol]. Transport of L-Leucine via Sodium Symport, encoded by 525365.3.2043_27.peg or 525365.3.513_27.peg. MetaNetX MNXR101056.
- H+ [extracellular space] + L-lysine [extracellular space] <=> L-lysine [cytosol] + H+ [cytosol]. L-lysine reversible transport via proton symport, encoded by 525365.3.1995_23_24.peg or 525365.3.1995_23_24.peg or 525365.3.1996_25.peg. MetaNetX MNXR3355.
- H+ [extracellular space] + L-lactate [extracellular space] <=> H+ [cytosol] + L-lactate [cytosol]. L-Lactate Reversible Transport via Proton Symport, encoded by 525365.3.peg.904. MetaNetX MNXR101277.
- ATP [cytosol] + H2O [cytosol] + L-methionyl-L-alanine [extracellular space] => ADP [cytosol] + H+ [cytosol] + L-methionyl-L-alanine [cytosol] + phosphate [cytosol]. L-methionyl-L-alanine transport via ABC system, encoded by (525365.3.peg.110 and 525365.3.peg.111 and 525365.3.peg.113 and 525365.3.peg.114 and 525365.3.peg.115) or 525365.3.peg.1413 or 525365.3.peg.1437 or 525365.3.peg.1605 or (525365.3.peg.1623 and 525365.3.peg.1624 and 525365.3.peg.1627 and 525365.3.peg.1628 and 525365.3.peg.1629) or 525365.3.peg.408 or 525365.3.peg.527 or 525365.3.peg.991. MetaNetX MNXR79907.
- H+ [extracellular space] + Sodium [cytosol] <=> H+ [cytosol] + Sodium [extracellular space]. Sodium Proton Antiporter (H:Na Is 1:1), encoded by 525365.3.peg.1136. MetaNetX MNXR101803.
- Ammonium [extracellular space] <=> Ammonium [cytosol]. Transport of Ammonium ion (EC 3.2.1.18), no gene assigned. MetaNetX MNXR82602.
- O2 [extracellular space] <=> O2 [cytosol]. O2 Transport (Diffusion), no gene assigned. MetaNetX MNXR102090.
- Lead [cytosol] + ATP [cytosol] + H2O [cytosol] => ADP [cytosol] + H+ [cytosol] + Lead [extracellular space] + phosphate [cytosol]. Lead (Pb+2) ABC transporter, encoded by 525365.3.peg.1137. MetaNetX MNXR94339.
- ATP [cytosol] + H2O [cytosol] + (R)-Pantothenate [extracellular space] => ADP [cytosol] + H+ [cytosol] + phosphate [cytosol] + (R)-Pantothenate [cytosol]. Pantothenate transport via ECF transporter, encoded by 525365.3.1118.peg.
- ATP [cytosol] + H2O [cytosol] + Pyridoxine [extracellular space] => ADP [cytosol] + H+ [cytosol] + phosphate [cytosol] + Pyridoxine [cytosol]. Pyridoxine transport via ECF transporter, encoded by 525365.3.312_17.peg.
- Pyridoxal [extracellular space] <=> Pyridoxal [cytosol]. Transport of Pyridoxal, no gene assigned. MetaNetX MNXR103370.
- H+ [extracellular space] + Riboflavin [extracellular space] <=> H+ [cytosol] + Riboflavin [cytosol]. riboflavin transport in via proton symport reversible, encoded by 525365.3.peg.273. MetaNetX MNXR4624.
- ATP [cytosol] + H2O [cytosol] + Riboflavin [extracellular space] => ADP [cytosol] + H+ [cytosol] + phosphate [cytosol] + Riboflavin [cytosol]. Riboflavin Transport (ATP Dependent), encoded by 525365.3.273.peg. MetaNetX MNXR104031.
- ATP [cytosol] + H2O [cytosol] + Stachyose [extracellular space] => ADP [cytosol] + H+ [cytosol] + phosphate [cytosol] + Stachyose [cytosol]. stachyose transport via ABC system (import), no gene assigned.
- H+ [extracellular space] + Succinate [extracellular space] <=> H+ [cytosol] + Succinate [cytosol]. succinate transport via proton symport, no gene assigned. MetaNetX MNXR4949.
- Sodium [extracellular space] + L-valine [extracellular space] => Sodium [cytosol] + L-valine [cytosol]. L-Valine Transport in via Sodium Symport, encoded by 525365.3.2043_27.peg or 525365.3.513_27.peg. MetaNetX MNXR105189.
- H+ [extracellular space] + Xanthine [extracellular space] <=> Xanthine [cytosol] + H+ [cytosol]. xanthine transport in via proton symport, encoded by 525365.3.1692.peg. MetaNetX MNXR5350.
- Chloride [extracellular space] <=> Chloride [cytosol]. Major Facilitator(MFS) TCDB:2.A.1.14.6, no gene assigned. MetaNetX MNXR1218.
- 7-Aminoclonazepam [extracellular space] <=> 7-Aminoclonazepam [cytosol]. 7-Aminoclonazepam transport, reversible, hypothetical reaction, no gene assigned.
- 7-Amino Nitrozepam [extracellular space] <=> 7-Amino Nitrozepam [cytosol]. 7-Amino Nitrozepam transport, reversible, hypothetical reaction, no gene assigned.
- Chloramphenicol [extracellular space] <=> Chloramphenicol [cytosol]. Chloramphenicol transport, reversible, hypothetical reaction, no gene assigned.
- Clonazepam [extracellular space] <=> Clonazepam [cytosol]. Clonazepam transport, reversible, hypothetical reaction, no gene assigned.
- Nitrosochloramphenicol [extracellular space] <=> Nitrosochloramphenicol [cytosol]. Nitrosochloramphenicol transport, reversible, hypothetical reaction, no gene assigned.
- Nitrazepam, Benzalin, Neozepam [extracellular space] <=> Nitrazepam, Benzalin, Neozepam [cytosol]. Nitrazepam transport, reversible, hypothetical reaction, no gene assigned.
- 2-Demethylmenaquinone 8 [extracellular space] + ATP [cytosol] + H2O [cytosol] => 2-Demethylmenaquinone 8 [cytosol] + ADP [cytosol] + H+ [cytosol] + phosphate [cytosol]. 2-Demethylmenaquinone 8 uptake via ABC transporter, no gene assigned.
- 4-Aminobenzoate [extracellular space] + H+ [extracellular space] => 4-Aminobenzoate [cytosol] + H+ [cytosol]. 4-aminobenzoic acid transport via proton symport, no gene assigned.
- Adenine [extracellular space] + H+ [extracellular space] => Adenine [cytosol] + H+ [cytosol]. adenine transport in via proton symport, no gene assigned.
- L-alanine [extracellular space] + H+ [extracellular space] => L-alanine [cytosol] + H+ [cytosol]. L-alanine transport in via proton symport, no gene assigned.
- Cholate [extracellular space] + H+ [extracellular space] <=> Cholate [cytosol] + H+ [cytosol]. Bile acid transport, cholate, no gene assigned.
- chenodeoxycholate [extracellular space] + H+ [extracellular space] <=> chenodeoxycholate [cytosol] + H+ [cytosol]. Bile acid transport, chenodeoxycholate, no gene assigned.
- Biotin [extracellular space] + ATP [cytosol] + H2O [cytosol] => ADP [cytosol] + Biotin [cytosol] + H+ [cytosol] + phosphate [cytosol]. Biotin transport via ABC system, no gene assigned. MetaNetX MNXR27598.
- calcium(2+) [extracellular space] + H+ [cytosol] => calcium(2+) [cytosol] + H+ [extracellular space]. Calcium transport via proton antiport, irreversible, no gene assigned. MetaNetX MNXR1036.
- L-cysteine [extracellular space] + H+ [extracellular space] <=> L-cysteine [cytosol] + H+ [cytosol]. L-cysteine reversible transport via proton symport, no gene assigned.
- deoxycholic acid [cytosol] + H+ [cytosol] <=> deoxycholic acid [extracellular space] + H+ [extracellular space]. Deoxycholate exporter, no gene assigned.
- Folate [cytosol] => Folate [extracellular space]. Folate secretion, no gene assigned.
- Guanine [extracellular space] + H+ [extracellular space] => Guanine [cytosol] + H+ [cytosol]. guanine transport in via proton symport, no gene assigned.
- lithocholate [cytosol] + H+ [cytosol] <=> lithocholate [extracellular space] + H+ [extracellular space]. Lithocholate exporter, no gene assigned.
- 5-Methyltetrahydrofolate [cytosol] => 5-Methyltetrahydrofolate [extracellular space]. Transport of Thf, Extracellular, no gene assigned.
- H+ [cytosol] + Nicotinate [cytosol] <=> H+ [extracellular space] + Nicotinate [extracellular space]. Nicotinic acid transport by proton symport reversible, no gene assigned.
- H+ [extracellular space] + Orotate [extracellular space] => H+ [cytosol] + Orotate [cytosol]. Orotate Transporter, no gene assigned.
- Putrescine [cytosol] => Putrescine [extracellular space]. putrescine excretion (cytosol to extracellular), no gene assigned.
- ATP [cytosol] + H2O [cytosol] + Ubiquinone-8 [extracellular space] => ADP [cytosol] + H+ [cytosol] + phosphate [cytosol] + Ubiquinone-8 [cytosol]. Ubiquinone-8 uptake via ABC transporter, no gene assigned.
- ATP [cytosol] + H2O [cytosol] + Siroheme [extracellular space] => ADP [cytosol] + H+ [cytosol] + phosphate [cytosol] + Siroheme [cytosol]. Siroheme transport via ABC system, no gene assigned.
- 5,6,7,8-Tetrahydrofolate [cytosol] => 5,6,7,8-Tetrahydrofolate [extracellular space]. Tetrahydrofolate secretion, no gene assigned.
- potassium [extracellular space] + Cadmium [cytosol] + H+ [extracellular space] <=> potassium [cytosol] + Cadmium [extracellular space] + H+ [cytosol]. cadmium transport out via antiport, reversible, encoded by 525365.3.peg.1792. MetaNetX MNXR79902.
- potassium [extracellular space] <=> potassium [cytosol]. potassium transport via uniport reversible (facilitated diffusion), no gene assigned. MetaNetX MNXR3189.
- H+ [extracellular space] + potassium [cytosol] => H+ [cytosol] + potassium [extracellular space]. potassium proton antiporter irreversible, encoded by 525365.3.peg.303 and 525365.3.peg.304.
- L-histidine [cytosol] <=> L-histidine [extracellular space]. Transport of L-Histidine by Y+ Transporter, encoded by 525365.3.207_16.peg or 525365.3.787_16.peg.
- H+ [extracellular space] + L-histidine [extracellular space] => H+ [cytosol] + L-histidine [cytosol]. L histidine transport in via proton symport, no gene assigned.

Genes: 525365.3.peg.110, 525365.3.peg.111, 525365.3.peg.113, 525365.3.peg.114, 525365.3.peg.115, 525365.3.peg.1413, 525365.3.peg.1437, 525365.3.peg.1605, 525365.3.peg.1623, 525365.3.peg.1624, 525365.3.peg.1627, 525365.3.peg.1628, 525365.3.peg.1629, 525365.3.peg.408, 525365.3.peg.527, 525365.3.peg.991, 525365.3.7.peg, 525365.3.786.peg, 525365.3.peg.1792, 525365.3.peg.7, 525365.3.peg.786, 525365.3.1780_27.peg, 525365.3.1781_27.peg, 525365.3.1782_26.peg, 525365.3.1839_25.peg, 525365.3.peg.1565, 525365.3.peg.678, 525365.3.peg.81, 525365.3.7_7.peg, 525365.3.786_7.peg, 525365.3.peg.1137, 525365.3.207_16.peg, 525365.3.787_16.peg, 525365.3.2013_29.peg, 525365.3.2014_28.peg, 525365.3.622_26.peg, 525365.3.peg.1106, 525365.3.peg.1107, 525365.3.peg.1110, 525365.3.2043_27.peg, 525365.3.513_27.peg, 525365.3.peg.303, 525365.3.peg.304, 525365.3.1995_23_24.peg, 525365.3.1996_25.peg, 525365.3.peg.904, 525365.3.peg.1136, 525365.3.1118.peg, 525365.3.312_17.peg, 525365.3.peg.273, 525365.3.273.peg, 525365.3.1692.peg